Fatty Acid Degradation in Neisseria elongata
Subsystem of 495.31 (emmamglass/PATHGENN), a genome-scale metabolic model of Neisseria elongata. It holds 4 reactions and 8 genes.
The model file names no subsystems; reactions are grouped by the subsystem or pathway that their identifiers have in BiGG, VMH, KEGG or MetaCyc, so a group may be only a fragment of its pathway.
Identifiers like reh:H16_B1699 are KEGG genes, often of other species, which seem to stand in for this genome's matching genes.

1. primary_alcohol:NAD+ oxidoreductase, EC 1.1.1.1, 1.1.1.71
   1-Alcohol + NAD <-> NADH + H+ + RCHO  (cytosol)
   Genes: reh:H16_B1699 or nel:NELON_09690 or std:SPPN_10495

2. Aldehyde:NAD+ oxidoreductase, EC 1.2.1.3, 1.2.1.5
   RCHO + H2O + NAD <-> Fatty acid + NADH + 2 H+  (cytosol)
   Genes: nmj:NM96_00780 or nel:NELON_09695 or sld:T261_0279

3. Butanoyl-CoA:oxygen 2-oxidoreductase, EC 1.3.3.6, 1.3.8.1, 1.3.99.-
   Butyryl-CoA + FAD <-> Crotonyl-CoA + FADH2  (cytosol)
   Genes: fnu:FN1424

4. Probable Enoyl-Coa Hydratase/Isomerase, EC 4.2.1.-, 4.2.1.17, 4.2.1.55
   Crotonyl-CoA + H2O <-> (S)-3-Hydroxybutyryl-CoA  (cytosol)
   Genes: dex:HWD60_13890

Genes: nmj:NM96_00780, nel:NELON_09695, sld:T261_0279, reh:H16_B1699, nel:NELON_09690, std:SPPN_10495, dex:HWD60_13890, fnu:FN1424